One subsystem of GCF_009874205.1 (pascalaldo/bigg_models_data), a genome-scale metabolic model of an organism or community that the file does not name: 121 reactions and 176 genes.
The model file names no subsystems; reactions are grouped by the subsystem or pathway that their identifiers have in BiGG, VMH, KEGG or MetaCyc, so a group may be only a fragment of its pathway.

1. 2  hydroxymethyl phenol transport inout via proton symport
   2 Hydroxymethyl phenol [extracellular space] + H+ [extracellular space] ⇌ 2 Hydroxymethyl phenol [cytosol] + H+ [cytosol]

2. 2 Phosphoglycolate transport inout via proton symport
   2-Phosphoglycolate [extracellular space] + H+ [extracellular space] ⇌ 2-Phosphoglycolate [cytosol] + H+ [cytosol]

3. N-Acetyl-D-glucosamine transport via PEP:Pyr PTS
   N-Acetyl-D-glucosamine [extracellular space] + Phosphoenolpyruvate [cytosol] → N-Acetyl-D-glucosamine 6-phosphate [cytosol] + Pyruvate [cytosol]
   Genes: CLOINNGCF_009874205_17120 or (CLOINNGCF_009874205_11960 and CLOINNGCF_009874205_15165) or (CLOINNGCF_009874205_11075 and CLOINNGCF_009874205_11960 and CLOINNGCF_009874205_15165)

4. Galactose transport via PTS
   D-Galactose [extracellular space] + Phosphoenolpyruvate [cytosol] ⇌ D-Galactose 6-phosphate [cytosol] + Pyruvate [cytosol]
   Genes: CLOINNGCF_009874205_11960 and CLOINNGCF_009874205_15165

5. Lactose transport via PEP:Pyr PTS
   Lactose [extracellular space] + Phosphoenolpyruvate [cytosol] ⇌ Lactose-6-phosphate [cytosol] + Pyruvate [cytosol]

6. Dipeptide transport via ABC system ala-gln
   Ala-Gln [extracellular space] + ATP [cytosol] + H2O [cytosol] → ADP [cytosol] + Ala-Gln [cytosol] + H+ [cytosol] + Phosphate [cytosol]

7. Dipeptide transport via ABC system ala-gly
   L-alanylglycine [extracellular space] + ATP [cytosol] + H2O [cytosol] → ADP [cytosol] + L-alanylglycine [cytosol] + H+ [cytosol] + Phosphate [cytosol]

8. Dipeptide transport via ABC system ala-his
   Ala-His [extracellular space] + ATP [cytosol] + H2O [cytosol] → ADP [cytosol] + Ala-His [cytosol] + H+ [cytosol] + Phosphate [cytosol]

9. Dipeptide transport via ABC system ala-leu
   Ala-Leu [extracellular space] + ATP [cytosol] + H2O [cytosol] → ADP [cytosol] + Ala-Leu [cytosol] + H+ [cytosol] + Phosphate [cytosol]

10. Dipeptide transport via ABC system ala-thr
   Ala-L-Thr-L [extracellular space] + ATP [cytosol] + H2O [cytosol] → ADP [cytosol] + Ala-L-Thr-L [cytosol] + H+ [cytosol] + Phosphate [cytosol]

11. L-alanine transport via ABC system
   L-Alanine [extracellular space] + ATP [cytosol] + H2O [cytosol] → ADP [cytosol] + L-Alanine [cytosol] + H+ [cytosol] + Phosphate [cytosol]
   Genes: CLOINNGCF_009874205_02820 or CLOINNGCF_009874205_06120 or CLOINNGCF_009874205_09940 or CLOINNGCF_009874205_09945 or (CLOINNGCF_009874205_01475 and CLOINNGCF_009874205_01480 and CLOINNGCF_009874205_01485 and CLOINNGCF_009874205_01490 and CLOINNGCF_009874205_01495)

12. Arbutin transport via PEPPyr PTS
   Arbutin [extracellular space] + Phosphoenolpyruvate [cytosol] → Arbutin 6-phosphate [cytosol] + Pyruvate [cytosol]
   Genes: CLOINNGCF_009874205_14165 or (CLOINNGCF_009874205_11960 and CLOINNGCF_009874205_15165) or (CLOINNGCF_009874205_11960 and CLOINNGCF_009874205_15165 and CLOINNGCF_009874205_17645)

13. L-arabinose transport via ABC system, EC 3.6.3.17
   L-Arabinose [extracellular space] + ATP [cytosol] + H2O [cytosol] → ADP [cytosol] + L-Arabinose [cytosol] + H+ [cytosol] + Phosphate [cytosol]
   Genes: CLOINNGCF_009874205_21390 and CLOINNGCF_009874205_21395

14. L-arabinose transport via proton symport
   L-Arabinose [extracellular space] + H+ [extracellular space] → L-Arabinose [cytosol] + H+ [cytosol]
   Genes: CLOINNGCF_009874205_21105

15. L-ascorbate transport via PEP:Pyr PTS
   L-Ascorbate [extracellular space] + Phosphoenolpyruvate [cytosol] → L-ascorbate-6-phosphate [cytosol] + Pyruvate [cytosol]
   Genes: CLOINNGCF_009874205_04005 and CLOINNGCF_009874205_04010 and CLOINNGCF_009874205_11960 and CLOINNGCF_009874205_15165

16. L-aspartate transport via ABC system, EC 3.6.3.21
   L-Aspartate [extracellular space] + ATP [cytosol] + H2O [cytosol] → ADP [cytosol] + L-Aspartate [cytosol] + H+ [cytosol] + Phosphate [cytosol]
   Genes: CLOINNGCF_009874205_02820 or CLOINNGCF_009874205_06120 or CLOINNGCF_009874205_09940 or CLOINNGCF_009874205_09945 or (CLOINNGCF_009874205_06115 and CLOINNGCF_009874205_22145)

17. Biotin ABC transporter
   ATP [cytosol] + Biotin [extracellular space] + H2O [cytosol] → ADP [cytosol] + Biotin [cytosol] + H+ [cytosol] + Phosphate [cytosol]
   Genes: CLOINNGCF_009874205_09905 and CLOINNGCF_009874205_17670 and CLOINNGCF_009874205_17675 and CLOINNGCF_009874205_17680

18. Calcium efflux  via ABC system, EC 3.6.3.8
   ATP [cytosol] + Calcium [cytosol] + H2O [cytosol] → ADP [cytosol] + Calcium [extracellular space] + H+ [cytosol] + Phosphate [cytosol]
   Genes: CLOINNGCF_009874205_11245

19. Cadmium transport out via ABC system, EC 3.6.3.3, 3.6.3.46
   ATP [cytosol] + Cadmium [cytosol] + H2O [cytosol] → ADP [cytosol] + Cadmium [extracellular space] + H+ [cytosol] + Phosphate [cytosol]
   Genes: CLOINNGCF_009874205_02725

20. Choline sulfate transport in via ABC system
   ATP [cytosol] + Choline sulfate [extracellular space] + H2O [cytosol] → ADP [cytosol] + Choline sulfate [cytosol] + H+ [cytosol] + Phosphate [cytosol]
   Genes: CLOINNGCF_009874205_15935 or CLOINNGCF_009874205_18215

21. L-cysteine transport via ABC system, EC 3.6.3.21
   ATP [cytosol] + L-Cysteine [extracellular space] + H2O [cytosol] → ADP [cytosol] + L-Cysteine [cytosol] + H+ [cytosol] + Phosphate [cytosol]
   Genes: CLOINNGCF_009874205_02820 or CLOINNGCF_009874205_06120 or CLOINNGCF_009874205_09940 or CLOINNGCF_009874205_09945 or CLOINNGCF_009874205_15815

22. D-alanine transport via proton symport
   D-Alanine [extracellular space] + H+ [extracellular space] → D-Alanine [cytosol] + H+ [cytosol]
   Genes: CLOINNGCF_009874205_02705 or CLOINNGCF_009874205_20200

23. Dipeptide transport via ABC system  ala asp
   Ala L asp L [extracellular space] + ATP [cytosol] + H2O [cytosol] → ADP [cytosol] + Ala L asp L [cytosol] + H+ [cytosol] + Phosphate [cytosol]
   Genes: CLOINNGCF_009874205_01395 and CLOINNGCF_009874205_01455 and CLOINNGCF_009874205_01460 and CLOINNGCF_009874205_01465

24. Dipeptide transport via ABC system  gly glu
   ATP [cytosol] + Gly glu L [extracellular space] + H2O [cytosol] → ADP [cytosol] + Gly glu L [cytosol] + H+ [cytosol] + Phosphate [cytosol]
   Genes: CLOINNGCF_009874205_01395 and CLOINNGCF_009874205_01455 and CLOINNGCF_009874205_01460 and CLOINNGCF_009874205_01465

25. Dipeptide transport via ABC system  met ala
   ATP [cytosol] + H2O [cytosol] + Met L ala L C8H16N2O3S [extracellular space] → ADP [cytosol] + H+ [cytosol] + Met L ala L C8H16N2O3S [cytosol] + Phosphate [cytosol]
   Genes: CLOINNGCF_009874205_01395 and CLOINNGCF_009874205_01455 and CLOINNGCF_009874205_01460 and CLOINNGCF_009874205_01465

26. Dipeptide transport via ABC system  gly asp
   ATP [cytosol] + Gly asp L [extracellular space] + H2O [cytosol] → ADP [cytosol] + Gly asp L [cytosol] + H+ [cytosol] + Phosphate [cytosol]
   Genes: CLOINNGCF_009874205_01395 and CLOINNGCF_009874205_01455 and CLOINNGCF_009874205_01460 and CLOINNGCF_009874205_01465

27. Dipeptide transport via ABC system  gly pro L
   ATP [cytosol] + Gly pro L C7H12N2O3 [extracellular space] + H2O [cytosol] → ADP [cytosol] + Gly pro L C7H12N2O3 [cytosol] + H+ [cytosol] + Phosphate [cytosol]
   Genes: CLOINNGCF_009874205_01395 and CLOINNGCF_009874205_01455 and CLOINNGCF_009874205_01460 and CLOINNGCF_009874205_01465

28. Dipeptide transport via ABC system  cgly
   ATP [cytosol] + Cys Gly [extracellular space] + H2O [cytosol] → ADP [cytosol] + Cys Gly [cytosol] + H+ [cytosol] + Phosphate [cytosol]
   Genes: CLOINNGCF_009874205_01395 and CLOINNGCF_009874205_01455 and CLOINNGCF_009874205_01460 and CLOINNGCF_009874205_01465

29. Dipeptide transport via ABC system  ala glu
   Ala L glu L [extracellular space] + ATP [cytosol] + H2O [cytosol] → ADP [cytosol] + Ala L glu L [cytosol] + H+ [cytosol] + Phosphate [cytosol]
   Genes: CLOINNGCF_009874205_01395 and CLOINNGCF_009874205_01455 and CLOINNGCF_009874205_01460 and CLOINNGCF_009874205_01465

30. Dipeptide transport via ABC system  gly asn
   ATP [cytosol] + Gly asn L [extracellular space] + H2O [cytosol] → ADP [cytosol] + Gly asn L [cytosol] + H+ [cytosol] + Phosphate [cytosol]
   Genes: CLOINNGCF_009874205_01395 and CLOINNGCF_009874205_01455 and CLOINNGCF_009874205_01460 and CLOINNGCF_009874205_01465

31. D-serine transport via proton symport
   H+ [extracellular space] + D-Serine [extracellular space] → H+ [cytosol] + D-Serine [cytosol]
   Genes: CLOINNGCF_009874205_02705

32. Iron (II) transport via ABC system
   ATP [cytosol] + Fe2+ [extracellular space] + H2O [cytosol] → ADP [cytosol] + Fe2+ [cytosol] + H+ [cytosol] + Phosphate [cytosol]
   Genes: CLOINNGCF_009874205_05185 or CLOINNGCF_009874205_05780 or CLOINNGCF_009874205_08765 or CLOINNGCF_009874205_13525 or (CLOINNGCF_009874205_05780 and CLOINNGCF_009874205_05785)

33. Iron (III) transport via ABC system, EC 3.6.3.30
   ATP [cytosol] + Iron (Fe3+) [extracellular space] + H2O [cytosol] → ADP [cytosol] + Iron (Fe3+) [cytosol] + H+ [cytosol] + Phosphate [cytosol]
   Genes: CLOINNGCF_009874205_00915 or CLOINNGCF_009874205_00920 or CLOINNGCF_009874205_00925 or CLOINNGCF_009874205_17715 or (CLOINNGCF_009874205_00915 and CLOINNGCF_009874205_00920) or (CLOINNGCF_009874205_00915 and CLOINNGCF_009874205_00925) or (CLOINNGCF_009874205_00920 and CLOINNGCF_009874205_00925) or (CLOINNGCF_009874205_00915 and CLOINNGCF_009874205_00920 and CLOINNGCF_009874205_00925)

34. Iron  III  dicitrate transport via ABC system
   ATP [cytosol] + 2 Citrate [extracellular space] + Iron (Fe3+) [extracellular space] + H2O [cytosol] → ADP [cytosol] + 2 Citrate [cytosol] + Iron (Fe3+) [cytosol] + H+ [cytosol] + Phosphate [cytosol]
   Genes: CLOINNGCF_009874205_00915 or CLOINNGCF_009874205_00925 or (CLOINNGCF_009874205_00915 and CLOINNGCF_009874205_00925)

35. D-fructose transport via PEP:Pyr PTS
   D-Fructose [extracellular space] + Phosphoenolpyruvate [cytosol] → D-Fructose 1-phosphate [cytosol] + Pyruvate [cytosol]
   Genes: CLOINNGCF_009874205_12785 or CLOINNGCF_009874205_13425 or (CLOINNGCF_009874205_03000 and CLOINNGCF_009874205_03005) or (CLOINNGCF_009874205_03980 and CLOINNGCF_009874205_09870) or (CLOINNGCF_009874205_10920 and CLOINNGCF_009874205_10925) or (CLOINNGCF_009874205_11095 and CLOINNGCF_009874205_11100) or (CLOINNGCF_009874205_01745 and CLOINNGCF_009874205_11960 and CLOINNGCF_009874205_15165) or (CLOINNGCF_009874205_05820 and CLOINNGCF_009874205_11630 and CLOINNGCF_009874205_11635) or (CLOINNGCF_009874205_08745 and CLOINNGCF_009874205_11960 and CLOINNGCF_009874205_15165) or (CLOINNGCF_009874205_08750 and CLOINNGCF_009874205_11960 and CLOINNGCF_009874205_15165) or (CLOINNGCF_009874205_08755 and CLOINNGCF_009874205_11960 and CLOINNGCF_009874205_15165) or (CLOINNGCF_009874205_11960 and CLOINNGCF_009874205_12790 and CLOINNGCF_009874205_15165) or (CLOINNGCF_009874205_11960 and CLOINNGCF_009874205_13425 and CLOINNGCF_009874205_15165) or (CLOINNGCF_009874205_06595 and CLOINNGCF_009874205_10135 and CLOINNGCF_009874205_13255 and CLOINNGCF_009874205_18405) or (CLOINNGCF_009874205_10235 and CLOINNGCF_009874205_16575 and CLOINNGCF_009874205_17215 and CLOINNGCF_009874205_17865) or (CLOINNGCF_009874205_22085 and CLOINNGCF_009874205_22090 and CLOINNGCF_009874205_22095 and CLOINNGCF_009874205_22105) or (CLOINNGCF_009874205_10130 and CLOINNGCF_009874205_11960 and CLOINNGCF_009874205_15165 and CLOINNGCF_009874205_17975 and CLOINNGCF_009874205_17985)

36. Galactitol transport via PEP:Pyr PTS
   Galactitol [extracellular space] + Phosphoenolpyruvate [cytosol] → Galactitol 1-phosphate [cytosol] + Pyruvate [cytosol]
   Genes: (CLOINNGCF_009874205_11960 and CLOINNGCF_009874205_15165) or (CLOINNGCF_009874205_01940 and CLOINNGCF_009874205_03185 and CLOINNGCF_009874205_03195) or (CLOINNGCF_009874205_01940 and CLOINNGCF_009874205_03765 and CLOINNGCF_009874205_16870) or (CLOINNGCF_009874205_01945 and CLOINNGCF_009874205_03185 and CLOINNGCF_009874205_08005) or (CLOINNGCF_009874205_01940 and CLOINNGCF_009874205_03185 and CLOINNGCF_009874205_11960 and CLOINNGCF_009874205_15165 and CLOINNGCF_009874205_16870)

37. D-glucosamine transport via PEP:Pyr PTS
   D-Glucosamine [extracellular space] + Phosphoenolpyruvate [cytosol] → D-Glucosamine 6-phosphate [cytosol] + Pyruvate [cytosol]
   Genes: CLOINNGCF_009874205_13570 or CLOINNGCF_009874205_17645 or (CLOINNGCF_009874205_11960 and CLOINNGCF_009874205_15165) or (CLOINNGCF_009874205_11960 and CLOINNGCF_009874205_15165 and CLOINNGCF_009874205_18450)

38. D-glucose transport via ABC system, EC 3.6.3.17
   ATP [cytosol] + D-Glucose [extracellular space] + H2O [cytosol] → ADP [cytosol] + D-Glucose [cytosol] + H+ [cytosol] + Phosphate [cytosol]
   Genes: CLOINNGCF_009874205_20995 or (CLOINNGCF_009874205_03095 and CLOINNGCF_009874205_21390 and CLOINNGCF_009874205_21395)

39. D-glucose transport via PEP:Pyr PTS
   D-Glucose [extracellular space] + Phosphoenolpyruvate [cytosol] → D-Glucose 6-phosphate [cytosol] + Pyruvate [cytosol]
   Genes: CLOINNGCF_009874205_14520 or CLOINNGCF_009874205_15755 or CLOINNGCF_009874205_17120 or CLOINNGCF_009874205_17645 or (CLOINNGCF_009874205_13175 and CLOINNGCF_009874205_17110) or (CLOINNGCF_009874205_08745 and CLOINNGCF_009874205_11960 and CLOINNGCF_009874205_15165) or (CLOINNGCF_009874205_08750 and CLOINNGCF_009874205_11960 and CLOINNGCF_009874205_15165) or (CLOINNGCF_009874205_08755 and CLOINNGCF_009874205_11960 and CLOINNGCF_009874205_15165) or (CLOINNGCF_009874205_11075 and CLOINNGCF_009874205_11960 and CLOINNGCF_009874205_15165) or (CLOINNGCF_009874205_08735 and CLOINNGCF_009874205_11075 and CLOINNGCF_009874205_11960 and CLOINNGCF_009874205_15165)

40. L-glutamine transport via ABC system, EC 3.6.3.21
   ATP [cytosol] + L-Glutamine [extracellular space] + H2O [cytosol] → ADP [cytosol] + L-Glutamine [cytosol] + H+ [cytosol] + Phosphate [cytosol]
   Genes: CLOINNGCF_009874205_02820 or CLOINNGCF_009874205_06120 or CLOINNGCF_009874205_09940 or CLOINNGCF_009874205_09945 or CLOINNGCF_009874205_15815

41. L-glutamate transport via ABC system, EC 3.6.3.21
   ATP [cytosol] + L-Glutamate [extracellular space] + H2O [cytosol] → ADP [cytosol] + L-Glutamate [cytosol] + H+ [cytosol] + Phosphate [cytosol]
   Genes: CLOINNGCF_009874205_02820 or CLOINNGCF_009874205_06120 or CLOINNGCF_009874205_09940 or CLOINNGCF_009874205_09945 or (CLOINNGCF_009874205_06115 and CLOINNGCF_009874205_22145)

42. Na+/glutamate symport
   L-Glutamate [extracellular space] + Sodium [extracellular space] → L-Glutamate [cytosol] + Sodium [cytosol]
   Genes: CLOINNGCF_009874205_17690

43. Glycine betaine transport via ABC system
   ATP [cytosol] + Glycine betaine [extracellular space] + H2O [cytosol] → ADP [cytosol] + Glycine betaine [cytosol] + H+ [cytosol] + Phosphate [cytosol]
   Genes: CLOINNGCF_009874205_03355 or CLOINNGCF_009874205_15935 or CLOINNGCF_009874205_18215 or (CLOINNGCF_009874205_18215 and CLOINNGCF_009874205_21620 and CLOINNGCF_009874205_21625)

44. Sn-Glycerol 3-phosphate transport via ABC system, EC 3.6.3.20
   ATP [cytosol] + Glycerol 3-phosphate [extracellular space] + H2O [cytosol] → ADP [cytosol] + Glycerol 3-phosphate [cytosol] + H+ [cytosol] + Phosphate [cytosol]
   Genes: CLOINNGCF_009874205_03095

45. Gly-Cys ABC transporters
   ATP [cytosol] + Gly-Cys [extracellular space] + H2O [cytosol] → ADP [cytosol] + Gly-Cys [cytosol] + Phosphate [cytosol]

46. Dipeptide transport via ABC system gly-gln
   ATP [cytosol] + Gly-Gln [extracellular space] + H2O [cytosol] → ADP [cytosol] + Gly-Gln [cytosol] + H+ [cytosol] + Phosphate [cytosol]

47. Tripeptide transport
   ATP [cytosol] + Glycine-glycine-glutamine tripeptide [extracellular space] + H2O [cytosol] → ADP [cytosol] + Glycine-glycine-glutamine tripeptide [cytosol] + H+ [cytosol] + Phosphate [cytosol]

48. Gly-Leu ABC transporters
   ATP [cytosol] + Gly-Leu [extracellular space] + H2O [cytosol] → ADP [cytosol] + Gly-Leu [cytosol] + Phosphate [cytosol]

49. Dipeptide transport via ABC system gly-met
   ATP [cytosol] + Gly-Met [extracellular space] + H2O [cytosol] → ADP [cytosol] + Gly-Met [cytosol] + H+ [cytosol] + Phosphate [cytosol]

50. Gly-Phe ABC transporters
   ATP [cytosol] + Gly-Phe [extracellular space] + H2O [cytosol] → ADP [cytosol] + Gly-Phe [cytosol] + Phosphate [cytosol]

51. Gly-Try ABC transporters
   ATP [cytosol] + Gly-Tyr [extracellular space] + H2O [cytosol] → ADP [cytosol] + Gly-Tyr [cytosol] + Phosphate [cytosol]

52. Glutathione transport
   ATP [cytosol] + Reduced glutathione [extracellular space] + H2O [cytosol] → ADP [cytosol] + Reduced glutathione [cytosol] + H+ [cytosol] + Phosphate [cytosol]
   Genes: CLOINNGCF_009874205_15140 or CLOINNGCF_009874205_15815 or CLOINNGCF_009874205_22145

53. H2s transport (diffusion)
   Hydrogen sulfide [cytosol] ⇌ Hydrogen sulfide [extracellular space]
   Genes: none (spontaneous)

54. L-histidine transport via ABC system, EC 3.6.3.21
   ATP [cytosol] + H2O [cytosol] + L-Histidine [extracellular space] → ADP [cytosol] + H+ [cytosol] + L-Histidine [cytosol] + Phosphate [cytosol]
   Genes: CLOINNGCF_009874205_02820 or CLOINNGCF_009874205_06120 or CLOINNGCF_009874205_09940 or CLOINNGCF_009874205_09945

55. Hydroquinone transport inout via proton symport
   H+ [extracellular space] + Hydroquinone [extracellular space] ⇌ H+ [cytosol] + Hydroquinone [cytosol]

56. L-isoleucine transport via ABC system
   ATP [cytosol] + H2O [cytosol] + L-Isoleucine [extracellular space] → ADP [cytosol] + H+ [cytosol] + L-Isoleucine [cytosol] + Phosphate [cytosol]
   Genes: CLOINNGCF_009874205_02820 or CLOINNGCF_009874205_06120 or CLOINNGCF_009874205_09940 or CLOINNGCF_009874205_09945 or (CLOINNGCF_009874205_01475 and CLOINNGCF_009874205_01480 and CLOINNGCF_009874205_01485 and CLOINNGCF_009874205_01490 and CLOINNGCF_009874205_01495)

57. L isoleucine reversible transport via proton symport
   H+ [extracellular space] + L-Isoleucine [extracellular space] → H+ [cytosol] + L-Isoleucine [cytosol]
   Genes: CLOINNGCF_009874205_20090 or CLOINNGCF_009874205_21005 or (CLOINNGCF_009874205_21005 and CLOINNGCF_009874205_21010)

58. Inositol transport in via ABC transport
   ATP [cytosol] + H2O [cytosol] + Myo-Inositol [extracellular space] → ADP [cytosol] + H+ [cytosol] + Myo-Inositol [cytosol] + Phosphate [cytosol]
   Genes: CLOINNGCF_009874205_20995

59. Potassium ABC transporter, EC 3.6.3.10, 3.6.3.12
   ATP [cytosol] + H2O [cytosol] + Potassium [extracellular space] → ADP [cytosol] + H+ [cytosol] + Potassium [cytosol] + Phosphate [cytosol]
   Genes: CLOINNGCF_009874205_04320 or (CLOINNGCF_009874205_04310 and CLOINNGCF_009874205_04315)

60. Potassium transport via uniport (facilitated diffusion)
   Potassium [extracellular space] ⇌ Potassium [cytosol]
   Genes: CLOINNGCF_009874205_04285 or CLOINNGCF_009874205_19415 or (CLOINNGCF_009874205_04290 and CLOINNGCF_009874205_04295)

61. L-leucine transport via ABC system
   ATP [cytosol] + H2O [cytosol] + L-Leucine [extracellular space] → ADP [cytosol] + H+ [cytosol] + L-Leucine [cytosol] + Phosphate [cytosol]
   Genes: CLOINNGCF_009874205_02820 or CLOINNGCF_009874205_06120 or CLOINNGCF_009874205_09940 or CLOINNGCF_009874205_09945 or (CLOINNGCF_009874205_01475 and CLOINNGCF_009874205_01480 and CLOINNGCF_009874205_01485 and CLOINNGCF_009874205_01490 and CLOINNGCF_009874205_01495)

62. L leucine reversible transport via proton symport
   H+ [extracellular space] + L-Leucine [extracellular space] → H+ [cytosol] + L-Leucine [cytosol]
   Genes: CLOINNGCF_009874205_20090 or CLOINNGCF_009874205_21005 or (CLOINNGCF_009874205_21005 and CLOINNGCF_009874205_21010)

63. Tripeptide transport
   ATP [cytosol] + H2O [cytosol] + Lysine-glutamine-glycine tripeptide [extracellular space] → ADP [cytosol] + H+ [cytosol] + Lysine-glutamine-glycine tripeptide [cytosol] + Phosphate [cytosol]

64. MALTHPabc
   ATP [cytosol] + H2O [cytosol] + Maltoheptaose [extracellular space] → ADP [cytosol] + H+ [cytosol] + Maltoheptaose [cytosol] + Phosphate [cytosol]
   Genes: CLOINNGCF_009874205_20995

65. Maltohexaose transport via ABC system
   ATP [cytosol] + H2O [cytosol] + Maltohexaose [extracellular space] → ADP [cytosol] + H+ [cytosol] + Maltohexaose [cytosol] + Phosphate [cytosol]
   Genes: CLOINNGCF_009874205_21125

66. Maltotriose transport via ABC system, EC 3.6.3
   ATP [cytosol] + H2O [cytosol] + Maltotriose [extracellular space] → ADP [cytosol] + H+ [cytosol] + Maltotriose [cytosol] + Phosphate [cytosol]
   Genes: CLOINNGCF_009874205_21125

67. Maltose transport via ABC system, EC 3.6.3.19
   ATP [cytosol] + H2O [cytosol] + Maltose [extracellular space] → ADP [cytosol] + H+ [cytosol] + Maltose [cytosol] + Phosphate [cytosol]
   Genes: CLOINNGCF_009874205_20995 or CLOINNGCF_009874205_21110 or CLOINNGCF_009874205_21125 or (CLOINNGCF_009874205_03095 and CLOINNGCF_009874205_21390 and CLOINNGCF_009874205_21395)

68. Maltose transport via PEP:Pyr PTS
   Maltose [extracellular space] + Phosphoenolpyruvate [cytosol] → Maltose 6'-phosphate [cytosol] + Pyruvate [cytosol]
   Genes: (CLOINNGCF_009874205_13175 and CLOINNGCF_009874205_17110) or (CLOINNGCF_009874205_03825 and CLOINNGCF_009874205_11960 and CLOINNGCF_009874205_15165) or (CLOINNGCF_009874205_08735 and CLOINNGCF_009874205_11075 and CLOINNGCF_009874205_11960 and CLOINNGCF_009874205_15165)

69. Malate HNa lactate antiporter
   2 H+ [extracellular space] + L-Lactate [cytosol] + L-Malate [extracellular space] + Sodium [cytosol] → 2 H+ [cytosol] + L-Lactate [extracellular space] + L-Malate [cytosol] + Sodium [extracellular space]
   Genes: CLOINNGCF_009874205_17780

70. D-mannose transport via PEP:Pyr PTS
   D-Mannose [extracellular space] + Phosphoenolpyruvate [cytosol] → D-Mannose 6-phosphate [cytosol] + Pyruvate [cytosol]
   Genes: (CLOINNGCF_009874205_01350 and CLOINNGCF_009874205_11095) or (CLOINNGCF_009874205_03000 and CLOINNGCF_009874205_11095) or (CLOINNGCF_009874205_03980 and CLOINNGCF_009874205_09870) or (CLOINNGCF_009874205_05820 and CLOINNGCF_009874205_11630 and CLOINNGCF_009874205_11635) or (CLOINNGCF_009874205_08745 and CLOINNGCF_009874205_11960 and CLOINNGCF_009874205_15165) or (CLOINNGCF_009874205_08750 and CLOINNGCF_009874205_11960 and CLOINNGCF_009874205_15165) or (CLOINNGCF_009874205_08755 and CLOINNGCF_009874205_11960 and CLOINNGCF_009874205_15165) or (CLOINNGCF_009874205_11960 and CLOINNGCF_009874205_15165 and CLOINNGCF_009874205_19170) or (CLOINNGCF_009874205_03005 and CLOINNGCF_009874205_11075 and CLOINNGCF_009874205_11960 and CLOINNGCF_009874205_15165) or (CLOINNGCF_009874205_06595 and CLOINNGCF_009874205_10135 and CLOINNGCF_009874205_13255 and CLOINNGCF_009874205_18405) or (CLOINNGCF_009874205_10235 and CLOINNGCF_009874205_16575 and CLOINNGCF_009874205_17215 and CLOINNGCF_009874205_17865) or (CLOINNGCF_009874205_22085 and CLOINNGCF_009874205_22090 and CLOINNGCF_009874205_22095 and CLOINNGCF_009874205_22105)

71. L-Methionine S-oxide transport via ABC system
   ATP [cytosol] + H2O [cytosol] + L-Methionine Sulfoxide [extracellular space] → ADP [cytosol] + H+ [cytosol] + L-Methionine Sulfoxide [cytosol] + Phosphate [cytosol]
   Genes: CLOINNGCF_009874205_05720

72. L-Methionine R-oxide transport via ABC system
   ATP [cytosol] + H2O [cytosol] + L-methionine-R-sulfoxide [extracellular space] → ADP [cytosol] + H+ [cytosol] + L-methionine-R-sulfoxide [cytosol] + Phosphate [cytosol]
   Genes: CLOINNGCF_009874205_05720

73. L methionine S oxide transport via ABC system
   ATP [cytosol] + H2O [cytosol] + L Methionine S oxide [extracellular space] → ADP [cytosol] + H+ [cytosol] + L Methionine S oxide [cytosol] + Phosphate [cytosol]
   Genes: CLOINNGCF_009874205_05730 or CLOINNGCF_009874205_06120

74. L-methionine transport via ABC system
   ATP [cytosol] + H2O [cytosol] + L-Methionine [extracellular space] → ADP [cytosol] + H+ [cytosol] + L-Methionine [cytosol] + Phosphate [cytosol]
   Genes: CLOINNGCF_009874205_02820 or CLOINNGCF_009874205_05730 or CLOINNGCF_009874205_06120 or CLOINNGCF_009874205_09940 or CLOINNGCF_009874205_09945 or CLOINNGCF_009874205_11905 or (CLOINNGCF_009874205_05720 and CLOINNGCF_009874205_11905) or (CLOINNGCF_009874205_05725 and CLOINNGCF_009874205_05730)

75. Magnesium transport in/out via permease (no H+)
   Magnesium [cytosol] ⇌ Magnesium [extracellular space]
   Genes: CLOINNGCF_009874205_02690 or CLOINNGCF_009874205_04375 or CLOINNGCF_009874205_06350 or CLOINNGCF_009874205_09605 or CLOINNGCF_009874205_15700 or CLOINNGCF_009874205_16225

76. Mannitol transport via PEP:Pyr PTS
   D-Mannitol [extracellular space] + Phosphoenolpyruvate [cytosol] → D-Mannitol 1-phosphate [cytosol] + Pyruvate [cytosol]
   Genes: CLOINNGCF_009874205_14420 or (CLOINNGCF_009874205_11960 and CLOINNGCF_009874205_15165) or (CLOINNGCF_009874205_11960 and CLOINNGCF_009874205_14420 and CLOINNGCF_009874205_15165) or (CLOINNGCF_009874205_11960 and CLOINNGCF_009874205_14425 and CLOINNGCF_009874205_15165)

77. Manganese transport via ABC system, EC 3.6.3.35
   ATP [cytosol] + H2O [cytosol] + Manganese [extracellular space] → ADP [cytosol] + H+ [cytosol] + Manganese [cytosol] + Phosphate [cytosol]
   Genes: CLOINNGCF_009874205_00925 or CLOINNGCF_009874205_20700

78. Sodium proton antiporter (H:NA is 2)
   2 H+ [extracellular space] + Sodium [cytosol] → 2 H+ [cytosol] + Sodium [extracellular space]
   Genes: CLOINNGCF_009874205_08225

79. Ammonia ireversible transport (periplasm)
   H+ [periplasm] + Ammonium [periplasm] → H+ [cytosol] + Ammonium [cytosol]
   Genes: CLOINNGCF_009874205_04605

80. Phosphate transport via ABC system, EC 3.6.3.27
   ATP [cytosol] + H2O [cytosol] + Phosphate [extracellular space] → ADP [cytosol] + H+ [cytosol] + 2 Phosphate [cytosol]
   Genes: CLOINNGCF_009874205_10035 or CLOINNGCF_009874205_10705 or CLOINNGCF_009874205_14730 or CLOINNGCF_009874205_14735 or CLOINNGCF_009874205_14740 or (CLOINNGCF_009874205_14725 and CLOINNGCF_009874205_14740)

81. Tripeptide Opp3 transport
   ATP [cytosol] + H2O [cytosol] + Proline-histidine-glutamine tripeptide [extracellular space] → ADP [cytosol] + H+ [cytosol] + Phosphate [cytosol] + Proline-histidine-glutamine tripeptide [cytosol]
   Genes: CLOINNGCF_009874205_01455

82. L-proline transport via ABC system
   ATP [cytosol] + H2O [cytosol] + L-Proline [extracellular space] → ADP [cytosol] + H+ [cytosol] + Phosphate [cytosol] + L-Proline [cytosol]
   Genes: CLOINNGCF_009874205_02820 or CLOINNGCF_009874205_06120 or CLOINNGCF_009874205_09940 or CLOINNGCF_009874205_09945 or CLOINNGCF_009874205_18215 or (CLOINNGCF_009874205_12235 and CLOINNGCF_009874205_18220)

83. Putrescine transport via ABC system, EC 3.6.3.31
   ATP [cytosol] + H2O [cytosol] + Putrescine [extracellular space] → ADP [cytosol] + H+ [cytosol] + Phosphate [cytosol] + Putrescine [cytosol]
   Genes: CLOINNGCF_009874205_17715 or CLOINNGCF_009874205_19475 or (CLOINNGCF_009874205_17615 and CLOINNGCF_009874205_18580) or (CLOINNGCF_009874205_17715 and CLOINNGCF_009874205_18580) or (CLOINNGCF_009874205_18580 and CLOINNGCF_009874205_18585 and CLOINNGCF_009874205_18590)

84. Riboflavin transport in via proton symport
   H+ [extracellular space] + Riboflavin C17H20N4O6 [extracellular space] → H+ [cytosol] + Riboflavin C17H20N4O6 [cytosol]
   Genes: CLOINNGCF_009874205_18650 or (CLOINNGCF_009874205_17670 and CLOINNGCF_009874205_17675 and CLOINNGCF_009874205_17680)

85. Salicin transport via PEP:Pyr PTS
   Phosphoenolpyruvate [cytosol] + Salicin [extracellular space] → Pyruvate [cytosol] + Salicin 6-phosphate [cytosol]
   Genes: CLOINNGCF_009874205_14165 or (CLOINNGCF_009874205_11960 and CLOINNGCF_009874205_15165) or (CLOINNGCF_009874205_11960 and CLOINNGCF_009874205_15165 and CLOINNGCF_009874205_17645)

86. Tripeptide transport
   ATP [cytosol] + H2O [cytosol] + Serine-glutamine-glycine tripeptide [extracellular space] → ADP [cytosol] + H+ [cytosol] + Phosphate [cytosol] + Serine-glutamine-glycine tripeptide [cytosol]
   Genes: CLOINNGCF_009874205_01455

87. Siderophore Mediated Iron Acquisition: Staphyloferrin B transport via ABC
   ATP [cytosol] + H2O [cytosol] + Iron bound extracellular staphyloferrin A [extracellular space] → ADP [cytosol] + Fe2+ [cytosol] + H+ [cytosol] + Phosphate [cytosol] + Staphyloferrin A [cytosol]
   Genes: CLOINNGCF_009874205_05185

88. Siderophore Mediated Iron Acquisition: Staphyloferrin A export
   ATP [cytosol] + H2O [cytosol] + Staphyloferrin A [cytosol] → ADP [cytosol] + H+ [cytosol] + Phosphate [cytosol] + Staphyloferrin A [extracellular space]
   Genes: CLOINNGCF_009874205_05185

89. STFRNAt
   Staphyloferrin A [cytosol] → Staphyloferrin A [extracellular space]
   Genes: CLOINNGCF_009874205_18615

90. Sulfate transport in via proton symport
   H+ [extracellular space] + Sulfate [extracellular space] → H+ [cytosol] + Sulfate [cytosol]
   Genes: CLOINNGCF_009874205_04270

91. Spermidine transport via ABC system, EC 3.6.3.31
   ATP [cytosol] + H2O [cytosol] + Spermidine [extracellular space] → ADP [cytosol] + H+ [cytosol] + Phosphate [cytosol] + Spermidine [cytosol]
   Genes: CLOINNGCF_009874205_18580 or CLOINNGCF_009874205_18590 or CLOINNGCF_009874205_19475 or (CLOINNGCF_009874205_17615 and CLOINNGCF_009874205_18580) or (CLOINNGCF_009874205_17715 and CLOINNGCF_009874205_18580)

92. Sucrose transport via PEP:Pyr PTS
   Phosphoenolpyruvate [cytosol] + Sucrose [extracellular space] → Pyruvate [cytosol] + Sucrose 6-phosphate [cytosol]
   Genes: CLOINNGCF_009874205_13570 or (CLOINNGCF_009874205_11960 and CLOINNGCF_009874205_15165) or (CLOINNGCF_009874205_11960 and CLOINNGCF_009874205_15165 and CLOINNGCF_009874205_18450)

93. Sulfoacetate transport via ABC system
   ATP [cytosol] + H2O [cytosol] + Sulfoacetate [extracellular space] → ADP [cytosol] + H+ [cytosol] + Phosphate [cytosol] + Sulfoacetate [cytosol]
   Genes: CLOINNGCF_009874205_21995

94. Sulfate transport via ABC system, EC 3.6.3.25
   ATP [cytosol] + H2O [cytosol] + Sulfate [extracellular space] → ADP [cytosol] + H+ [cytosol] + Phosphate [cytosol] + Sulfate [cytosol]
   Genes: CLOINNGCF_009874205_06525 or CLOINNGCF_009874205_17715 or CLOINNGCF_009874205_19475

95. Sulfur diffusion
   Sulfur [extracellular space] ⇌ Sulfur [cytosol]
   Genes: none (spontaneous)

96. Trehalose transport via PEP:Pyr PTS, EC 2.7.1.69
   Phosphoenolpyruvate [cytosol] + Trehalose [extracellular space] → Pyruvate [cytosol] + Alpha,alpha'-Trehalose 6-phosphate [cytosol]
   Genes: CLOINNGCF_009874205_11960 and CLOINNGCF_009874205_15165

97. Uracil transport in via proton symport
   H+ [extracellular space] + Uracil [extracellular space] → H+ [cytosol] + Uracil [cytosol]
   Genes: CLOINNGCF_009874205_11250

98. L-valine transport via ABC system
   ATP [cytosol] + H2O [cytosol] + L-Valine [extracellular space] → ADP [cytosol] + H+ [cytosol] + Phosphate [cytosol] + L-Valine [cytosol]
   Genes: CLOINNGCF_009874205_02820 or CLOINNGCF_009874205_06120 or CLOINNGCF_009874205_09940 or CLOINNGCF_009874205_09945 or (CLOINNGCF_009874205_01475 and CLOINNGCF_009874205_01480 and CLOINNGCF_009874205_01485 and CLOINNGCF_009874205_01490 and CLOINNGCF_009874205_01495)

99. L valine reversible transport via proton symport
   H+ [extracellular space] + L-Valine [extracellular space] → H+ [cytosol] + L-Valine [cytosol]
   Genes: CLOINNGCF_009874205_20090 or CLOINNGCF_009874205_21005 or (CLOINNGCF_009874205_21005 and CLOINNGCF_009874205_21010)

100. Xanthine transport in via proton symport
   H+ [extracellular space] + Xanthine [extracellular space] → H+ [cytosol] + Xanthine [cytosol]
   Genes: CLOINNGCF_009874205_00905

101. D-xylose transport via ABC system
   ATP [cytosol] + H2O [cytosol] + D-Xylose [extracellular space] → ADP [cytosol] + H+ [cytosol] + Phosphate [cytosol] + D-Xylose [cytosol]
   Genes: (CLOINNGCF_009874205_04800 and CLOINNGCF_009874205_04810) or (CLOINNGCF_009874205_15145 and CLOINNGCF_009874205_15150 and CLOINNGCF_009874205_15155)

102. D-xylose transport in via proton symport
   H+ [extracellular space] + D-Xylose [extracellular space] → H+ [cytosol] + D-Xylose [cytosol]
   Genes: CLOINNGCF_009874205_21105

103. Zinc transport via ABC system, EC 3.6.3.5
   ATP [cytosol] + H2O [cytosol] + Zinc [extracellular space] → ADP [cytosol] + H+ [cytosol] + Phosphate [cytosol] + Zinc [cytosol]
   Genes: CLOINNGCF_009874205_02725 or CLOINNGCF_009874205_14385 or CLOINNGCF_009874205_15075 or CLOINNGCF_009874205_15105 or CLOINNGCF_009874205_16445 or (CLOINNGCF_009874205_00265 and CLOINNGCF_009874205_15075) or (CLOINNGCF_009874205_14385 and CLOINNGCF_009874205_15135)

104. Facilitated diffusion
   Folate [extracellular space] → Folate [cytosol]
   Genes: CLOINNGCF_009874205_17670 and CLOINNGCF_009874205_17675 and CLOINNGCF_009874205_17680

105. Acetoin transport via ABC system
   R Acetoin [extracellular space] + ATP [cytosol] + H2O [cytosol] → R Acetoin [cytosol] + ADP [cytosol] + H+ [cytosol] + Phosphate [cytosol]
   Genes: CLOINNGCF_009874205_15610 or (CLOINNGCF_009874205_03790 and CLOINNGCF_009874205_11725 and CLOINNGCF_009874205_15605)

106. Acetoin efflux  via ABC system
   R Acetoin [cytosol] + ATP [cytosol] + H2O [cytosol] → R Acetoin [extracellular space] + ADP [cytosol] + H+ [cytosol] + Phosphate [cytosol]
   Genes: CLOINNGCF_009874205_03790 and CLOINNGCF_009874205_11725 and CLOINNGCF_009874205_15605

107. Choline transport via ABC system
   ATP [cytosol] + Choline [extracellular space] + H2O [cytosol] → ADP [cytosol] + Choline [cytosol] + H+ [cytosol] + Phosphate [cytosol]
   Genes: CLOINNGCF_009874205_03355 or CLOINNGCF_009874205_15935 or CLOINNGCF_009874205_18215 or (CLOINNGCF_009874205_18215 and CLOINNGCF_009874205_21620 and CLOINNGCF_009874205_21625)

108. T00114b
   ATP [cytosol] + Choline [cytosol] + H2O [cytosol] → ADP [cytosol] + Choline [extracellular space] + H+ [cytosol] + Phosphate [cytosol]

109. Cobalt (Co+2) transport via diffusion (extracellular to cytoplasm)
   Co2+ [cytosol] ⇌ Co2+ [extracellular space]
   Genes: CLOINNGCF_009874205_02690 or CLOINNGCF_009874205_04375 or CLOINNGCF_009874205_06350

110. Cobalt transport via ABC system
   ATP [cytosol] + Co2+ [extracellular space] + H2O [cytosol] → ADP [cytosol] + Co2+ [cytosol] + H+ [cytosol] + Phosphate [cytosol]
   Genes: (CLOINNGCF_009874205_14205 and CLOINNGCF_009874205_14210) or (CLOINNGCF_009874205_14385 and CLOINNGCF_009874205_15135) or (CLOINNGCF_009874205_17670 and CLOINNGCF_009874205_17675 and CLOINNGCF_009874205_17680)

111. Copper transport via ABC system, EC 3.6.3.4
   ATP [cytosol] + Copper [extracellular space] + H2O [cytosol] → ADP [cytosol] + Copper [cytosol] + H+ [cytosol] + Phosphate [cytosol]
   Genes: CLOINNGCF_009874205_08790 or CLOINNGCF_009874205_21250

112. Copper export via ATPase, EC 3.6.3.4
   ATP [cytosol] + Copper [cytosol] + H2O [cytosol] → ADP [cytosol] + Copper [extracellular space] + H+ [cytosol] + Phosphate [cytosol]
   Genes: CLOINNGCF_009874205_08790 or CLOINNGCF_009874205_19545

113. D-methionine transport via ABC system
   ATP [cytosol] + H2O [cytosol] + D-Methionine [extracellular space] → ADP [cytosol] + H+ [cytosol] + D-Methionine [cytosol] + Phosphate [cytosol]
   Genes: CLOINNGCF_009874205_05730 or CLOINNGCF_009874205_06120 or CLOINNGCF_009874205_11905 or (CLOINNGCF_009874205_05720 and CLOINNGCF_009874205_11890) or (CLOINNGCF_009874205_05720 and CLOINNGCF_009874205_11905) or (CLOINNGCF_009874205_05725 and CLOINNGCF_009874205_05730)

114. Methionine antiporter
   H+ [extracellular space] + D-Methionine [cytosol] → H+ [cytosol] + D-Methionine [extracellular space]
   Genes: CLOINNGCF_009874205_07695

115. Nickel transport via ABC system, EC 3.6.3.24
   ATP [cytosol] + H2O [cytosol] + Nickel [extracellular space] → ADP [cytosol] + H+ [cytosol] + Nickel [cytosol] + Phosphate [cytosol]
   Genes: CLOINNGCF_009874205_11890 or CLOINNGCF_009874205_14385 or (CLOINNGCF_009874205_14385 and CLOINNGCF_009874205_15135)

116. Nickel transport in/out via permease(noH+)
   Nickel [cytosol] ⇌ Nickel [extracellular space]
   Genes: CLOINNGCF_009874205_04375

117. D-ribose transport via ABC system, EC 3.6.3.17
   ATP [cytosol] + H2O [cytosol] + D-Ribose [extracellular space] → ADP [cytosol] + H+ [cytosol] + Phosphate [cytosol] + D-Ribose [cytosol]
   Genes: CLOINNGCF_009874205_04800 or CLOINNGCF_009874205_04805 or CLOINNGCF_009874205_13640 or CLOINNGCF_009874205_20995 or (CLOINNGCF_009874205_03080 and CLOINNGCF_009874205_04800) or (CLOINNGCF_009874205_03080 and CLOINNGCF_009874205_04800 and CLOINNGCF_009874205_04810) or (CLOINNGCF_009874205_03095 and CLOINNGCF_009874205_21390 and CLOINNGCF_009874205_21395)

118. D ribose transport out via ABC system
   ATP [cytosol] + H2O [cytosol] + D-Ribose [cytosol] → ADP [cytosol] + H+ [cytosol] + Phosphate [cytosol] + D-Ribose [extracellular space]
   Genes: CLOINNGCF_009874205_03080 and CLOINNGCF_009874205_04800

Boundary reactions, extracellular space, both ways: 4-Hydroxy-benzyl alcohol; Methanethiol; Chloride.

Genes: CLOINNGCF_009874205_17120, CLOINNGCF_009874205_11960, CLOINNGCF_009874205_15165, CLOINNGCF_009874205_11075, CLOINNGCF_009874205_15610, CLOINNGCF_009874205_03790, CLOINNGCF_009874205_11725, CLOINNGCF_009874205_15605, CLOINNGCF_009874205_02820, CLOINNGCF_009874205_06120, CLOINNGCF_009874205_09940, CLOINNGCF_009874205_09945, CLOINNGCF_009874205_01475, CLOINNGCF_009874205_01480, CLOINNGCF_009874205_01485, CLOINNGCF_009874205_01490, CLOINNGCF_009874205_01495, CLOINNGCF_009874205_14165, CLOINNGCF_009874205_17645, CLOINNGCF_009874205_21390, CLOINNGCF_009874205_21395, CLOINNGCF_009874205_21105, CLOINNGCF_009874205_04005, CLOINNGCF_009874205_04010, CLOINNGCF_009874205_06115, CLOINNGCF_009874205_22145, CLOINNGCF_009874205_09905, CLOINNGCF_009874205_17670, CLOINNGCF_009874205_17675, CLOINNGCF_009874205_17680, CLOINNGCF_009874205_11245, CLOINNGCF_009874205_02725, CLOINNGCF_009874205_03355, CLOINNGCF_009874205_15935, CLOINNGCF_009874205_18215, CLOINNGCF_009874205_21620, CLOINNGCF_009874205_21625, CLOINNGCF_009874205_02690, CLOINNGCF_009874205_04375, CLOINNGCF_009874205_06350, CLOINNGCF_009874205_14205, CLOINNGCF_009874205_14210, CLOINNGCF_009874205_14385, CLOINNGCF_009874205_15135, CLOINNGCF_009874205_15815, CLOINNGCF_009874205_08790, CLOINNGCF_009874205_21250, CLOINNGCF_009874205_19545, CLOINNGCF_009874205_02705, CLOINNGCF_009874205_20200, CLOINNGCF_009874205_01395, CLOINNGCF_009874205_01455, CLOINNGCF_009874205_01460, CLOINNGCF_009874205_01465, CLOINNGCF_009874205_05185, CLOINNGCF_009874205_05780, CLOINNGCF_009874205_08765, CLOINNGCF_009874205_13525, CLOINNGCF_009874205_05785, CLOINNGCF_009874205_00915, CLOINNGCF_009874205_00920, CLOINNGCF_009874205_00925, CLOINNGCF_009874205_17715, CLOINNGCF_009874205_12785, CLOINNGCF_009874205_13425, CLOINNGCF_009874205_03000, CLOINNGCF_009874205_03005, CLOINNGCF_009874205_03980, CLOINNGCF_009874205_09870, CLOINNGCF_009874205_10920, CLOINNGCF_009874205_10925, CLOINNGCF_009874205_11095, CLOINNGCF_009874205_11100, CLOINNGCF_009874205_01745, CLOINNGCF_009874205_05820, CLOINNGCF_009874205_11630, CLOINNGCF_009874205_11635, CLOINNGCF_009874205_08745, CLOINNGCF_009874205_08750, CLOINNGCF_009874205_08755, CLOINNGCF_009874205_12790, CLOINNGCF_009874205_06595, CLOINNGCF_009874205_10135, CLOINNGCF_009874205_13255, CLOINNGCF_009874205_18405, CLOINNGCF_009874205_10235, CLOINNGCF_009874205_16575, CLOINNGCF_009874205_17215, CLOINNGCF_009874205_17865, CLOINNGCF_009874205_22085, CLOINNGCF_009874205_22090, CLOINNGCF_009874205_22095, CLOINNGCF_009874205_22105, CLOINNGCF_009874205_10130, CLOINNGCF_009874205_17975, CLOINNGCF_009874205_17985, CLOINNGCF_009874205_01940, CLOINNGCF_009874205_03185, CLOINNGCF_009874205_03195, CLOINNGCF_009874205_03765, CLOINNGCF_009874205_16870, CLOINNGCF_009874205_01945, CLOINNGCF_009874205_08005, CLOINNGCF_009874205_13570, CLOINNGCF_009874205_18450, CLOINNGCF_009874205_20995, CLOINNGCF_009874205_03095, CLOINNGCF_009874205_14520, CLOINNGCF_009874205_15755, CLOINNGCF_009874205_13175, CLOINNGCF_009874205_17110, CLOINNGCF_009874205_08735, CLOINNGCF_009874205_17690, CLOINNGCF_009874205_15140, CLOINNGCF_009874205_20090, CLOINNGCF_009874205_21005, CLOINNGCF_009874205_21010, CLOINNGCF_009874205_04320, CLOINNGCF_009874205_04310, CLOINNGCF_009874205_04315, CLOINNGCF_009874205_04285, CLOINNGCF_009874205_19415, CLOINNGCF_009874205_04290, CLOINNGCF_009874205_04295, CLOINNGCF_009874205_21125, CLOINNGCF_009874205_21110, CLOINNGCF_009874205_03825, CLOINNGCF_009874205_17780, CLOINNGCF_009874205_01350, CLOINNGCF_009874205_19170, CLOINNGCF_009874205_05730, CLOINNGCF_009874205_11905, CLOINNGCF_009874205_05720, CLOINNGCF_009874205_11890, CLOINNGCF_009874205_05725, CLOINNGCF_009874205_07695, CLOINNGCF_009874205_09605, CLOINNGCF_009874205_15700, CLOINNGCF_009874205_16225, CLOINNGCF_009874205_14420, CLOINNGCF_009874205_14425, CLOINNGCF_009874205_20700, CLOINNGCF_009874205_08225, CLOINNGCF_009874205_04605, CLOINNGCF_009874205_10035, CLOINNGCF_009874205_10705, CLOINNGCF_009874205_14730, CLOINNGCF_009874205_14735, CLOINNGCF_009874205_14740, CLOINNGCF_009874205_14725, CLOINNGCF_009874205_12235, CLOINNGCF_009874205_18220, CLOINNGCF_009874205_19475, CLOINNGCF_009874205_17615, CLOINNGCF_009874205_18580, CLOINNGCF_009874205_18585, CLOINNGCF_009874205_18590, CLOINNGCF_009874205_18650, CLOINNGCF_009874205_04800, CLOINNGCF_009874205_04805, CLOINNGCF_009874205_13640, CLOINNGCF_009874205_03080, CLOINNGCF_009874205_04810, CLOINNGCF_009874205_04270, CLOINNGCF_009874205_18615, CLOINNGCF_009874205_21995, CLOINNGCF_009874205_06525, CLOINNGCF_009874205_11250, CLOINNGCF_009874205_00905, CLOINNGCF_009874205_15145, CLOINNGCF_009874205_15150, CLOINNGCF_009874205_15155, CLOINNGCF_009874205_15075, CLOINNGCF_009874205_15105, CLOINNGCF_009874205_16445, CLOINNGCF_009874205_00265

Subsystem: Transport